formaldehyde oxidation I in an organism or community that the file does not name
Subsystem of PJ (cumbof/muODE), a genome-scale metabolic model of an organism or community that the file does not name. It holds 9 reactions and 5 genes.

- D-glucose-6-phosphate ⇌ D-fructose-6-phosphate in the cytosol. D-glucose-6-phosphate aldose-ketose-isomerase (EC 5.3.1.9), encoded by CP102285_1_1823 or CP102285_1_2662.
- beta-D-Glucose 6-phosphate ⇌ D-fructose-6-phosphate in the cytosol. beta-D-Glucose 6-phosphate ketol-isomerase (EC 5.3.1.9), encoded by CP102285_1_1823 or CP102285_1_2662.
- NADP + D-glucose-6-phosphate ⇌ H+ + NADPH + 6-phospho-D-glucono-1-5-lactone in the cytosol. D-glucose-6-phosphate:NADP+ 1-oxidoreductase (EC 1.1.1.49), encoded by CP102285_1_852.
- H2O + 6-phospho-D-glucono-1-5-lactone → H+ + 6-Phospho-D-gluconate in the cytosol. 6-Phospho-D-glucono-1,5-lactone lactonohydrolase (EC 3.1.1.31), encoded by CP102285_1_2404.
- NAD + 6-Phospho-D-gluconate → CO2 + NADH + D-Ribulose5-phosphate in the cytosol. rxn11040 (EC 1.1.1.44), encoded by CP102285_1_850.
- NADP + beta-D-Glucose 6-phosphate ⇌ H+ + NADPH + 6-phospho-D-glucono-1-5-lactone in the cytosol. beta-D-Glucose-6-phosphate:NADP+ 1-oxoreductase (EC 1.1.1.49), encoded by CP102285_1_852.
- NADP + 6-O-phosphonato-alpha-D-glucopyranose ⇌ H+ + NADPH + 6-phospho-D-glucono-1-5-lactone in the cytosol. D-glucose-6-phosphate:NADP+ 1-oxidoreductase (EC 1.1.1.49), encoded by CP102285_1_852.
- D-glucose-6-phosphate ⇌ beta-D-Glucose 6-phosphate in the cytosol. alpha-D-Glucose 6-phosphate ketol-isomerase (EC 5.3.1.9), encoded by CP102285_1_1823 or CP102285_1_2662.
- 6-O-phosphonato-alpha-D-glucopyranose ⇌ 6-O-phosphonato-beta-D-fructofuranose in the cytosol. alpha-D-Glucose 6-phosphate ketol-isomerase (EC 5.3.1.9), encoded by CP102285_1_1823 or CP102285_1_2662.

Genes: CP102285_1_1823, CP102285_1_2662, CP102285_1_852, CP102285_1_2404, CP102285_1_850